1316410.3 (emmamglass/PATHGENN): Benzoate degradation
Organism: Streptococcus sp. HSISS1
5 reactions and 5 genes.
The model file names no subsystems; reactions are grouped by the subsystem or pathway that their identifiers have in BiGG, VMH, KEGG or MetaCyc, so a group may be only a fragment of its pathway.
The model names genes by KEGG entries, such as stf:Ssal_01611. These are probably homologs, not this organism's own genes.

1. 4-Carboxymethylbut-3-en-4-olide enol-lactonohydrolase, EC 3.1.1.24
   3-oxoadipate-enol-lactone + H2O <=> 3-Oxoadipate + H+  (cytosol)
   Genes: stf:Ssal_01611 or mhi:Mhar_0725

2. Catechol:oxygen 2,3-oxidoreductase(decyclizing), EC 1.13.11.2
   Catechol + O2 => 2-Hydroxymuconic semialdehyde + H+  (cytosol)
   Genes: strs:SSAL8618_06825 or egv:EGCR1_08680

3. 2-Hydroxymuconate-Semialdehyde Formylhydrolase, EC 3.7.1.9
   H2O + 2-Hydroxymuconic semialdehyde => Formate + H+ + Oxopent-4-enoate  (cytosol)

4. 2,3-dihydroxybenzenesulfonate 2,3-dioxygenase, EC 1.13.11.2
   3-Sulfocatechol + H2O + O2 => Sulfite + 2-Hydroxymuconate + 2 H+  (cytosol)
   Genes: strs:SSAL8618_06825 or egv:EGCR1_08680

5. 4-oxalocrotonate tautomerase, EC 5.3.2.-, 5.3.2.6
   2-Hydroxymuconate <=> 4-Oxalocrotonate  (cytosol)
   Genes: sga:GALLO_1032

Genes: stf:Ssal_01611, mhi:Mhar_0725, strs:SSAL8618_06825, egv:EGCR1_08680, sga:GALLO_1032